Phenylalanine metabolism in Enterococcus casseliflavus
Subsystem of 37734.92 (emmamglass/PATHGENN), a genome-scale metabolic model of Enterococcus casseliflavus. It holds 14 reactions and 19 genes.
The model file names no subsystems; reactions are grouped by the subsystem or pathway that their identifiers have in BiGG, VMH, KEGG or MetaCyc, so a group may be only a fragment of its pathway.
The model names genes by KEGG entries, such as amon:H9L24_05750. These are probably homologs, not this organism's own genes.

- Hippurate + H2O <-> Benzoate + Glycine in the cytosol. N-Benzoylglycine amidohydrolase (EC 3.5.1.32), encoded by amon:H9L24_05750.
- 2-Phenylacetamide + H2O + H+ <-> NH3 + PACT in the cytosol. 2-phenylacetamide amidohydrolase (EC 3.5.1.4), encoded by fbt:D770_25305 or lagg:B0E33_10030 or vei:Veis_0353 or ecas:ECBG_02729.
- PACT + ATP + CoA -> PPi + AMP + 2 H+ + Phenylacetyl-CoA in the cytosol. Phenylacetate-Coa Ligase (EC 6.2.1.30), encoded by dalk:DSCA_28400 or dba:Dbac_1405 or dwd:DSCW_47150.
- NADPH + O2 + H+ + Phenylacetyl-CoA -> H2O + NADP + 2-(1,2-Epoxy-1,2-dihydrophenyl)acetyl-CoA in the cytosol. Phenylacetyl-Coa:Oxygen Oxidoreductase (1,2-Epoxidizing) (EC 1.14.13.149), encoded by pof:GS400_12190.
- (E)-Cinnamate + NADH + O2 + H+ -> cis-3-(3-Carboxyethenyl)-3,5-cyclohexadiene-1,2-diol + NAD in the cytosol. trans-Cinnamate,NADH:oxygen oxidoreductase (2,3-hydroxylating) (EC 1.14.12.19), encoded by magq:MGMAQ_2659 or ffa:FFWV33_14990.
- Phenylpropanoate + NADH + O2 + H+ -> cis-3-(3-carboxyethyl)-3,5-cyclohexadiene-1,2-diol + NAD in the cytosol. 3-phenylpropanoate,NADH:oxygen oxidoreductase (2,3-hydroxylating) (EC 1.14.12.19), encoded by magq:MGMAQ_2659 or ffa:FFWV33_14990.
- NAD + CoA + Acetaldehyde <-> NADH + Acetyl-CoA + H+ in the cytosol. Acetaldehyde Dehydrogenase (Acetylating) (EC 1.2.1.10), encoded by ecas:ECBG_01601.
- Caffeoyl-CoA + S-Adenosyl-L-methionine <-> Feruloyl-CoA + S-Adenosyl-homocysteine + H+ in the cytosol. Caffeoyl-CoA O-methyltransferase (EC 2.1.1.104), encoded by bce:BC4378.
- (3S)-3-Hydroxyadipyl-CoA <-> 5-Carboxy-2-pentenoyl-CoA + H2O in the cytosol. 2,3-Dehydroadipyl-Coa Hydratase (EC 4.2.1.17), encoded by dex:HWD60_13890.
- Oxopent-4-enoate + H2O <-> 4-Hydroxy-2-oxovalerate in the cytosol. 2-oxopent-4-enoate hydratase (EC 4.2.1.80), no gene assigned.
- Pyruvate + Acetaldehyde <-> 4-Hydroxy-2-oxovalerate in the cytosol. 4-Hydroxy-2-Oxopentanoate Pyruvate-Lyase (Acetaldehyde-Forming) (EC 4.1.3.39), no gene assigned.
- L-Glutamate + Phenylpyruvate <-> 2-Oxoglutarate + L-Phenylalanine in the cytosol. Phenylalanine Transaminase (EC 2.6.1.1, 2.6.1.5, 2.6.1.57), encoded by cku:UL82_00420 or ecas:ECBG_00101 or mdv:C5Q96_00430 or pfu:PF0522.
- D-Phenylalanine + 2-Oxoglutarate <-> Phenylpyruvate + D-Glutamate in the cytosol. D-Phenylalanine:2-oxoglutarate aminotransferase (EC 2.6.1.21), encoded by ega:AL523_12695.
- O2 + Phenylpyruvate -> 2-Hydroxyphenylacetate + CO2 in the cytosol. Phenylpyruvate:Oxygen Oxidoreductase (Hydroxylating,Decarboxylating) (EC 1.13.11.27), no gene assigned.

Genes: pof:GS400_12190, dalk:DSCA_28400, dba:Dbac_1405, dwd:DSCW_47150, amon:H9L24_05750, fbt:D770_25305, lagg:B0E33_10030, vei:Veis_0353, ecas:ECBG_02729, cku:UL82_00420, ecas:ECBG_00101, mdv:C5Q96_00430, pfu:PF0522, ega:AL523_12695, magq:MGMAQ_2659, ffa:FFWV33_14990, ecas:ECBG_01601, bce:BC4378, dex:HWD60_13890